# Lipopolysaccharide biosynthesis - Spirosoma sp. SC4-14
KEGG pathway spio00540
Organism: Spirosoma sp. SC4-14 (Prokaryotes > Bacteria > Bacteroidota > Spirosoma)
Projected from a reference pathway through KEGG orthologs, so not all of it need apply to this organism.
Only part of this genome's gene assignments is listed here.
Class: Metabolism > Glycan biosynthesis and metabolism

[Reactions]
- UDP-N-acetyl-alpha-D-glucosamine => UDP-3-O-(3-hydroxytetradecanoyl)-N-acetylglucosamine. (3R)-3-Hydroxytetradecanoyl-[acyl-carrier protein] + UDP-N-acetyl-alpha-D-glucosamine <=> Acyl-carrier protein + UDP-3-O-(3-hydroxytetradecanoyl)-N-acetylglucosamine (R04567, EC 2.3.1.129). Catalysed by UDP-N-acetylglucosamine acyltransferase: lpxA (WBJ53_25245).
- UDP-2,3-bis(3-hydroxytetradecanoyl)glucosamine + Lipid X => Lipid A disaccharide. UDP-2,3-bis(3-hydroxytetradecanoyl)glucosamine + Lipid X <=> UDP + Lipid A disaccharide (R04606, EC 2.4.1.182). Catalysed by lipid-A-disaccharide synthase: lpxB (WBJ53_25890).
- Lipid A disaccharide => 2,3,2'3'-Tetrakis(3-hydroxytetradecanoyl)-D-glucosaminyl-1,6-beta-D-glucosamine 1,4'-bisphosphate. ATP + Lipid A disaccharide <=> ADP + 2,3,2'3'-Tetrakis(3-hydroxytetradecanoyl)-D-glucosaminyl-1,6-beta-D-glucosamine 1,4'-bisphosphate (R04657, EC 2.7.1.130). Catalysed by tetraacyldisaccharide 4'-kinase: lpxK (WBJ53_22855).
